SRR9206305.asm1 (Gibbons-Lab/2021_microbiome_course_data): Fructose and mannose metabolism
Organism: an organism or community that the file does not name
8 reactions and 10 genes.
The model file names no subsystems; reactions are grouped by the subsystem or pathway that their identifiers have in BiGG, VMH, KEGG or MetaCyc, so a group may be only a fragment of its pathway.

reaction | equation | compartment | EC | gene rule | PMID
A6PAG | ATP + D-Galactose -> ADP + D-Galactose 6-phosphate + H+ | cytosol | - | k141_28_23 | -
A6PAG2 | ATP + Beta D-Galactose -> ADP + D-Galactose 6-phosphate + H+ | cytosol | - | k141_28_23 | -
CD6P | CTP + D-Fructose 6-phosphate -> CDP + D-Fructose 1,6-bisphosphate + H+ | cytosol | - | k141_119_1 | -
D Fructose 1 phosphate D glyceraldehyde 3 phosphate lyase | D-Fructose 1-phosphate <-> Dihydroxyacetone phosphate + D-Glyceraldehyde | cytosol | 4.1.2.13 | k141_39_24 | -
ID6P | D-Fructose 6-phosphate + ITP -> D-Fructose 1,6-bisphosphate + H+ + IDP | cytosol | - | k141_119_1 | -
Mannose 1 phosphate guanylyltransferase | GTP + H+ + D-Mannose 1-phosphate -> GDP-D-mannose + Diphosphate | cytosol | 2.7.7.13 | k141_112_10 or k141_14_36 or k141_158_8 or k141_249_14 | -
D sorbitol dehydrogenase  D fructose producing | NAD+ + D-Sorbitol -> D-Fructose + H+ + NADH | cytosol | 1.1.1.14, 1.1.1.15 | k141_142_5 or k141_186_17 or k141_207_5 | -
UTP:D-fructose-6-phosphate 1-phosphotransferase EC:2.7.1.11 | D-Fructose 6-phosphate + UTP -> D-Fructose 1,6-bisphosphate + H+ + UDP | cytosol | - | k141_119_1 | -